Path2Models BMID000000140284: Fatty acid elongation
Organism: Brevundimonas subvibrioides (strain ATCC 15264 / DSM 4735 / LMG 14903 / NBRC 16000 / CB 81)
20 reactions and 17 genes.
The model assigns no subsystems; reactions are grouped by the KEGG pathway of their KEGG reaction, so a group may be only a fragment of its pathway. Arrows are two-way because the pipeline did not curate directions.

1. butanoyl-CoA:acetyl-CoA C-butanoyltransferase, EC 2.3.1.155, 2.3.1.16, 2.3.1.9
   CoA + 3-oxohexanoyl-CoA <=> acetyl-CoA(4-) + butanoyl-CoA  (intracellular)
   Genes: Bresu_0609 or Bresu_0761 or Bresu_1439 or Bresu_2043 or Bresu_3227

2. (S)-hydroxyhexanoyl-CoA:NAD+ oxidoreductase, EC 1.1.1.211, 1.1.1.35
   H(+) + NADH(2-) + 3-oxohexanoyl-CoA <=> (S)-3-hydroxyhexanoyl-CoA + NAD(+)  (intracellular)
   Genes: Bresu_0610

3. (S)-Hydroxyhexanoyl-CoA hydro-lyase, EC 4.2.1.-, 4.2.1.17, 4.2.1.74
   H2O + trans-hex-2-enoyl-CoA <=> (S)-3-hydroxyhexanoyl-CoA  (intracellular)
   Genes: Bresu_0610 or Bresu_1876

4. (S)-hydroxyoctanoyl-CoA:NAD+ oxidoreductase, EC 1.1.1.211, 1.1.1.35
   H(+) + NADH(2-) + 3-oxooctanoyl-CoA <=> (S)-3-hydroxyoctanoyl-CoA + NAD(+)  (intracellular)
   Genes: Bresu_0610

5. (S)-Hydroxyoctanoyl-CoA hydro-lyase, EC 4.2.1.17, 4.2.1.74
   H2O + trans-oct-2-enoyl-CoA <=> (S)-3-hydroxyoctanoyl-CoA  (intracellular)
   Genes: Bresu_0610 or Bresu_1876

6. (S)-hydroxydecanoyl-CoA:NAD+ oxidoreductase, EC 1.1.1.211, 1.1.1.35
   H(+) + NADH(2-) + 3-oxodecanoyl-CoA <=> (S)-3-hydroxydecanoyl-CoA + NAD(+)  (intracellular)
   Genes: Bresu_0610

7. (S)-Hydroxydecanoyl-CoA hydro-lyase, EC 4.2.1.17, 4.2.1.74
   H2O + trans-dec-2-enoyl-CoA <=> (S)-3-hydroxydecanoyl-CoA  (intracellular)
   Genes: Bresu_0610 or Bresu_1876 or MetaCyc_GHJJ_1598_MONOMER or MetaCyc_GHJJ_1786_MONOMER or MetaCyc_GHJJ_1901_MONOMER or MetaCyc_GHJJ_2052_MONOMER or MetaCyc_GHJJ_2460_MONOMER or MetaCyc_GHJJ_2692_MONOMER or MetaCyc_GHJJ_3393_MONOMER

8. (S)-3-hydroxydodecanoyl-CoA:NAD+ oxidoreductase, EC 1.1.1.211, 1.1.1.35
   H(+) + NADH(2-) + 3-oxolauroyl-CoA <=> (S)-3-hydroxylauroyl-CoA + NAD(+)  (intracellular)
   Genes: Bresu_0610

9. (S)-3-Hydroxydodecanoyl-CoA hydro-lyase, EC 4.2.1.17, 4.2.1.74
   H2O + trans-dodec-2-enoyl-CoA(4-) <=> (S)-3-hydroxylauroyl-CoA  (intracellular)
   Genes: Bresu_0610 or Bresu_1876

10. (S)-3-Hydroxytetradecanoyl-CoA:NAD+ oxidoreductase, EC 1.1.1.211, 1.1.1.35
   H(+) + NADH(2-) + 3-oxotetradecanoyl-CoA <=> (S)-3-hydroxytetradecanoyl-CoA + NAD(+)  (intracellular)
   Genes: Bresu_0610

11. (S)-3-Hydroxytetradecanoyl-CoA hydro-lyase, EC 4.2.1.17, 4.2.1.74
   H2O + trans-tetradec-2-enoyl-CoA <=> (S)-3-hydroxytetradecanoyl-CoA  (intracellular)
   Genes: Bresu_0610 or Bresu_1876

12. (S)-3-Hydroxyhexadecanoyl-CoA:NAD+ oxidoreductase, EC 1.1.1.211, 1.1.1.35
   H(+) + NADH(2-) + 3-oxopalmitoyl-CoA(4-) <=> NAD(+) + (S)-3-hydroxypalmitoyl-CoA  (intracellular)
   Genes: Bresu_0610

13. (S)-3-Hydroxyhexadecanoyl-CoA hydro-lyase, EC 4.2.1.17, 4.2.1.74
   H2O + (E)-hexadec-2-enoyl-CoA <=> (S)-3-hydroxypalmitoyl-CoA  (intracellular)
   Genes: Bresu_0610 or Bresu_1876

14. hexadecanoyl-CoA:NADP+ trans-2-oxidoreductase, EC 1.3.1.38, 1.3.1.8
   H(+) + (E)-hexadec-2-enoyl-CoA + NADPH <=> NADP(+) + palmitoyl-CoA  (intracellular)
   Genes: Bresu_0831

15. trans-Tetradec-2-enoyl-CoA reductase, EC 1.3.1.38, 1.3.1.8
   H(+) + NADPH + trans-tetradec-2-enoyl-CoA <=> myristoyl-CoA(4-) + NADP(+)  (intracellular)
   Genes: Bresu_0831

16. trans-Dodec-2-enoyl-CoA reductase, EC 1.3.1.38, 1.3.1.8
   H(+) + NADPH + trans-dodec-2-enoyl-CoA(4-) <=> lauroyl-CoA(4-) + NADP(+)  (intracellular)
   Genes: Bresu_0831

17. trans-Dec-2-enoyl-CoA reductase, EC 1.3.1.38, 1.3.1.8
   H(+) + trans-dec-2-enoyl-CoA + NADPH <=> decanoyl-CoA + NADP(+)  (intracellular)
   Genes: Bresu_0831

18. trans-Oct-2-enoyl-CoA reductase, EC 1.3.1.38, 1.3.1.8
   H(+) + NADPH + trans-oct-2-enoyl-CoA <=> octanoyl-CoA(4-) + NADP(+)  (intracellular)
   Genes: Bresu_0831

19. trans-Hex-2-enoyl-CoA reductase, EC 1.3.1.38, 1.3.1.8
   H(+) + NADPH + trans-hex-2-enoyl-CoA <=> NADP(+) + hexanoyl-CoA  (intracellular)
   Genes: Bresu_0831

20. Palmitoyl-CoA hydrolase, EC 3.1.2.2, 3.1.2.22
   H2O + palmitoyl-CoA <=> H(+) + palmitate + CoA  (intracellular)
   Genes: Bresu_3182 or Bresu_1541